Pathway: Metabolic pathways - Haloprofundus sp. MHR1 (part 2 of 5)
KEGG pathway halm01100
Organism: Haloprofundus sp. MHR1 (Prokaryotes > Archaea > Methanobacteriota > Haloprofundus)
Projected from a reference pathway through KEGG orthologs, so not all of it need apply to this organism.

Molybdenum cofactor biosynthesis, GTP => molybdenum cofactor (module M00880, complete in this genome)
(4) Molybdopterin <=> Adenylated molybdopterin. ATP + Molybdopterin <=> Diphosphate + Adenylated molybdopterin (R09726, EC 2.7.7.75). Catalysed by molybdopterin adenylyltransferase: FCF25_03940.
(5) Adenylated molybdopterin <=> Molybdoenzyme molybdenum cofactor. Adenylated molybdopterin + Molybdate <=> Molybdoenzyme molybdenum cofactor + AMP + H2O (R09735, EC 2.10.1.1). Catalysed by molybdopterin molybdotransferase: FCF25_03670, FCF25_03675.

Adenine ribonucleotide biosynthesis, IMP => ADP,ATP (module M00049, complete in this genome)
(1) IMP <=> N6-(1,2-Dicarboxyethyl)-AMP. GTP + IMP + L-Aspartate <=> GDP + Orthophosphate + N6-(1,2-Dicarboxyethyl)-AMP (R01135, EC 6.3.4.4). Catalysed by adenylosuccinate synthase: FCF25_12860.
(2) N6-(1,2-Dicarboxyethyl)-AMP <=> AMP. N6-(1,2-Dicarboxyethyl)-AMP <=> Fumarate + AMP (R01083, EC 4.3.2.2). Catalysed by adenylosuccinate lyase: purB.
(3) AMP <=> ADP. ATP + AMP <=> 2 ADP (R00127, EC 2.7.4.3). Catalysed by adenylate kinase: FCF25_04010; adenylate kinase: FCF25_13090.
(4) ADP <=> ATP. ATP + NDP <=> ADP + Nucleoside triphosphate (R00331, EC 2.7.4.6). Catalysed by nucleoside-diphosphate kinase: FCF25_05230.

Citrate cycle, first carbon oxidation, oxaloacetate => 2-oxoglutarate (module M00010, complete in this genome)
(1) Oxaloacetate + Acetyl-CoA <=> Citrate. Citrate + CoA <=> Acetyl-CoA + H2O + Oxaloacetate (R00351, EC 2.3.3.5). Catalysed by 2-methylcitrate synthase: FCF25_08385.
(2) Citrate <=> Isocitrate. Reaction R01325 then R01900 or R01324. No gene is listed for this step.
(3) Isocitrate <=> 2-Oxoglutarate. Isocitrate + NADP+ <=> Oxalosuccinate + NADPH + H+ (R01899, EC 1.1.1.42). Catalysed by isocitrate dehydrogenase: icd (FCF25_02805). Then: Oxalosuccinate <=> 2-Oxoglutarate + CO2 (R00268, EC 1.1.1.42). Catalysed by isocitrate dehydrogenase: icd. Alternatively: Isocitrate + NADP+ <=> 2-Oxoglutarate + CO2 + NADPH + H+ (R00267, EC 1.1.1.42). Catalysed by isocitrate dehydrogenase: icd.

Isoleucine biosynthesis, pyruvate => 2-oxobutanoate (module M00535, complete in this genome)
(1) Pyruvate <=> (R)-2-Methylmalate. Acetyl-CoA + Pyruvate + H2O <=> (R)-2-Methylmalate + CoA (R07399, EC 2.3.3.21). Catalysed by (R)-citramalate synthase: FCF25_10150.
(2) (R)-2-Methylmalate <=> 2-Methylmaleate. (R)-2-Methylmalate <=> 2-Methylmaleate + H2O (R03896, EC 4.2.1.35). Catalysed by 3-isopropylmalate/(R)-2-methylmalate dehydratase large subunit: leuC (FCF25_14420); 3-isopropylmalate/(R)-2-methylmalate dehydratase small subunit: leuD (FCF25_14415).
(3) 2-Methylmaleate <=> D-erythro-3-Methylmalate. 2-Methylmaleate + H2O <=> D-erythro-3-Methylmalate (R03898, EC 4.2.1.35). Catalysed by 3-isopropylmalate/(R)-2-methylmalate dehydratase large subunit: leuC; 3-isopropylmalate/(R)-2-methylmalate dehydratase small subunit: leuD.
(4) D-erythro-3-Methylmalate <=> 2-Oxobutanoate. 2-Oxobutanoate + CO2 + NADH + H+ <=> D-erythro-3-Methylmalate + NAD+ (R00994, EC 1.1.1.85). Catalysed by 3-isopropylmalate dehydrogenase: FCF25_14410.

Glycine cleavage system (module M00621, complete in this genome)
(1) Glycine + Lipoylprotein <=> [Protein]-S8-aminomethyldihydrolipoyllysine + CO2 (R03425, EC 1.4.4.2). Catalysed by glycine cleavage system P protein (glycine dehydrogenase) subunit 1: FCF25_04385; glycine cleavage system P protein (glycine dehydrogenase) subunit 2: FCF25_04390.
(2) [Protein]-S8-aminomethyldihydrolipoyllysine + Tetrahydrofolate <=> Dihydrolipoylprotein + 5,10-Methylenetetrahydrofolate + Ammonia (R04125, EC 2.1.2.10). Catalysed by glycine cleavage system T protein (aminomethyltransferase): gcvT (FCF25_04375), FCF25_08735.
(3) Dihydrolipoylprotein <=> Lipoylprotein. Dihydrolipoylprotein + NAD+ <=> Lipoylprotein + NADH + H+ (R03815, EC 1.8.1.4). Catalysed by dihydrolipoyl dehydrogenase: lpdA.
(4) From the substrate of step 2: Glycine + Tetrahydrofolate <=> Ammonia + 5,10-Methylenetetrahydrofolate. Glycine + Tetrahydrofolate + NAD+ <=> 5,10-Methylenetetrahydrofolate + Ammonia + CO2 + NADH + H+ (R01221, EC 1.4.1.27). Catalysed by glycine cleavage system P protein (glycine dehydrogenase) subunit 1: FCF25_04385; glycine cleavage system P protein (glycine dehydrogenase) subunit 2: FCF25_04390; dihydrolipoyl dehydrogenase: lpdA; glycine cleavage system T protein (aminomethyltransferase): gcvT, FCF25_08735; glycine cleavage system H protein: gcvH (FCF25_04380).

Leucine biosynthesis, 2-oxoisovalerate => 2-oxoisocaproate (module M00432, complete in this genome)
(1) 3-Methyl-2-oxobutanoic acid + Acetyl-CoA <=> alpha-Isopropylmalate. alpha-Isopropylmalate + CoA <=> Acetyl-CoA + 3-Methyl-2-oxobutanoic acid + H2O (R01213, EC 2.3.3.13). Catalysed by 2-isopropylmalate synthase: FCF25_14445.
(2) alpha-Isopropylmalate => (2R,3S)-3-Isopropylmalate. alpha-Isopropylmalate <=> 2-Isopropylmaleate + H2O (R03968, EC 4.2.1.33). Catalysed by 3-isopropylmalate/(R)-2-methylmalate dehydratase large subunit: leuC; 3-isopropylmalate/(R)-2-methylmalate dehydratase small subunit: leuD. Then: (2R,3S)-3-Isopropylmalate <=> 2-Isopropylmaleate + H2O (R04001, EC 4.2.1.33). Catalysed by 3-isopropylmalate/(R)-2-methylmalate dehydratase large subunit: leuC; 3-isopropylmalate/(R)-2-methylmalate dehydratase small subunit: leuD.
(3) (2R,3S)-3-Isopropylmalate <=> 4-Methyl-2-oxopentanoate. (2R,3S)-3-Isopropylmalate + NAD+ <=> (2S)-2-Isopropyl-3-oxosuccinate + NADH + H+ (R04426, EC 1.1.1.85). Catalysed by 3-isopropylmalate dehydrogenase: FCF25_14410. Then: 4-Methyl-2-oxopentanoate + CO2 <=> (2S)-2-Isopropyl-3-oxosuccinate (R01652). Non-enzymatic.

UDP-GlcNAc biosynthesis, prokaryotes, Fru-6P => UDP-GlcNAc (module M00909, complete in this genome)
(1) D-Fructose 6-phosphate <=> D-Glucosamine 6-phosphate. L-Glutamine + D-Fructose 6-phosphate <=> L-Glutamate + D-Glucosamine 6-phosphate (R00768, EC 2.6.1.16). Catalysed by glutamine---fructose-6-phosphate transaminase (isomerizing): glmS (FCF25_01355), glmS (FCF25_05950).
(2) D-Glucosamine 6-phosphate <=> alpha-D-Glucosamine 1-phosphate. alpha-D-Glucosamine 1-phosphate <=> D-Glucosamine 6-phosphate (R02060, EC 5.4.2.10). Catalysed by phosphoglucosamine mutase: glmM (FCF25_05945).
(3) alpha-D-Glucosamine 1-phosphate <=> N-Acetyl-alpha-D-glucosamine 1-phosphate. Acetyl-CoA + alpha-D-Glucosamine 1-phosphate <=> CoA + N-Acetyl-alpha-D-glucosamine 1-phosphate (R05332, EC 2.3.1.157). Catalysed by UDP-N-acetylglucosamine diphosphorylase / glucose-1-phosphate thymidylyltransferase / UDP-N-acetylgalactosamine diphosphorylase / glucosamine-1-phosphate N-acetyltransferase / galactosamine-1-phosphate N-acetyltransferase: FCF25_01345.
(4) N-Acetyl-alpha-D-glucosamine 1-phosphate <=> UDP-N-acetyl-alpha-D-glucosamine. UTP + N-Acetyl-alpha-D-glucosamine 1-phosphate <=> Diphosphate + UDP-N-acetyl-alpha-D-glucosamine (R00416, EC 2.7.7.23). Catalysed by UDP-N-acetylglucosamine diphosphorylase / glucose-1-phosphate thymidylyltransferase / UDP-N-acetylgalactosamine diphosphorylase / glucosamine-1-phosphate N-acetyltransferase / galactosamine-1-phosphate N-acetyltransferase: FCF25_01345.

C10-C20 isoprenoid biosynthesis, bacteria (module M00364, complete in this genome)
(1) Dimethylallyl diphosphate + Isopentenyl diphosphate <=> Geranyl diphosphate. Dimethylallyl diphosphate + Isopentenyl diphosphate <=> Diphosphate + Geranyl diphosphate (R01658, EC 2.5.1.1). Catalysed by geranylgeranyl diphosphate synthase, type I: FCF25_05270, FCF25_08030.
(2) Geranyl diphosphate + Isopentenyl diphosphate <=> trans,trans-Farnesyl diphosphate. Geranyl diphosphate + Isopentenyl diphosphate <=> Diphosphate + trans,trans-Farnesyl diphosphate (R02003, EC 2.5.1.10). Catalysed by geranylgeranyl diphosphate synthase, type I: FCF25_05270, FCF25_08030.
(3) trans,trans-Farnesyl diphosphate + Isopentenyl diphosphate <=> Geranylgeranyl diphosphate. trans,trans-Farnesyl diphosphate + Isopentenyl diphosphate <=> Diphosphate + Geranylgeranyl diphosphate (R02061, EC 2.5.1.29). Catalysed by geranylgeranyl diphosphate synthase, type I: FCF25_05270, FCF25_08030.

Propanoyl-CoA metabolism, propanoyl-CoA => succinyl-CoA (module M00741, complete in this genome)
(1) Propanoyl-CoA <=> (S)-Methylmalonyl-CoA. ATP + Propanoyl-CoA + HCO3- <=> ADP + Orthophosphate + (S)-Methylmalonyl-CoA (R01859, EC 6.4.1.3). Catalysed by acetyl-CoA/propionyl-CoA/long-chain acyl-CoA carboxylase, biotin carboxylase, biotin carboxyl carrier protein: FCF25_04505; acetyl-CoA/propionyl-CoA carboxylase carboxyl transferase subunit: FCF25_04490; acetyl-CoA/propionyl-CoA carboxylase, PccX subunit: FCF25_04495.
(2) (S)-Methylmalonyl-CoA <=> (R)-Methylmalonyl-CoA. (R)-Methylmalonyl-CoA <=> (S)-Methylmalonyl-CoA (R02765, EC 5.1.99.1). Catalysed by methylmalonyl-CoA/ethylmalonyl-CoA epimerase: mce (FCF25_14320).
(3) (R)-Methylmalonyl-CoA <=> Succinyl-CoA (R00833, EC 5.4.99.2). Catalysed by methylmalonyl-CoA mutase, N-terminal domain: FCF25_11475, FCF25_13460; methylmalonyl-CoA mutase, C-terminal domain: FCF25_11135.

Pyruvate oxidation, pyruvate => acetyl-CoA (module M00307, complete in this genome)
(1) Pyruvate + Thiamin diphosphate => 2-(alpha-Hydroxyethyl)thiamine diphosphate. Pyruvate + Thiamin diphosphate <=> 2-(alpha-Hydroxyethyl)thiamine diphosphate + CO2 (R00014, EC 1.2.4.1, 2.2.1.6). Catalysed by pyruvate dehydrogenase E1 component subunit alpha: FCF25_02520, pdhA (FCF25_02735), pdhA (FCF25_06360); pyruvate dehydrogenase E1 component subunit beta: FCF25_02740, FCF25_06365; acetolactate synthase I/II/III large subunit: ilvB, FCF25_14705; acetolactate synthase I/III small subunit: ilvN.
(2) 2-(alpha-Hydroxyethyl)thiamine diphosphate + Enzyme N6-(lipoyl)lysine <=> [Dihydrolipoyllysine-residue acetyltransferase] S-acetyldihydrolipoyllysine + Thiamin diphosphate (R03270, EC 1.2.4.1). Catalysed by pyruvate dehydrogenase E1 component subunit alpha: FCF25_02520, pdhA; pyruvate dehydrogenase E1 component subunit beta: FCF25_02740, FCF25_06365.
(3) [Dihydrolipoyllysine-residue acetyltransferase] S-acetyldihydrolipoyllysine => Acetyl-CoA + Enzyme N6-(dihydrolipoyl)lysine. Acetyl-CoA + Enzyme N6-(dihydrolipoyl)lysine <=> CoA + [Dihydrolipoyllysine-residue acetyltransferase] S-acetyldihydrolipoyllysine (R02569, EC 2.3.1.12). Catalysed by pyruvate dehydrogenase E2 component (dihydrolipoyllysine-residue acetyltransferase): FCF25_06370.
* Alternative to steps 1-3: Pyruvate <=> Acetyl-CoA. Pyruvate + CoA + NAD+ <=> Acetyl-CoA + CO2 + NADH + H+ (R00209, EC 1.2.1.104). Catalysed by pyruvate dehydrogenase E1 component subunit alpha: FCF25_02520, pdhA; pyruvate dehydrogenase E1 component subunit beta: FCF25_02740, FCF25_06365; dihydrolipoyl dehydrogenase: lpdA; pyruvate dehydrogenase E2 component (dihydrolipoyllysine-residue acetyltransferase): FCF25_06370. Alternatively: 2 Reduced ferredoxin + Acetyl-CoA + CO2 + 2 H+ <=> 2 Oxidized ferredoxin + Pyruvate + CoA (R01196, EC 1.2.7.1, 1.2.7.11). Catalysed by pyruvate ferredoxin oxidoreductase alpha subunit: FCF25_13145; pyruvate ferredoxin oxidoreductase beta subunit: FCF25_13140; 2-oxoglutarate/2-oxoacid ferredoxin oxidoreductase subunit alpha: FCF25_11445; 2-oxoglutarate/2-oxoacid ferredoxin oxidoreductase subunit beta: FCF25_11440.
(4) Enzyme N6-(dihydrolipoyl)lysine <=> Enzyme N6-(lipoyl)lysine. Reaction R07618 (lpdA), as in step 3 of module M00011.

Arginine biosynthesis, ornithine => arginine (module M00844, complete in this genome)
(1) Carbamoyl phosphate + L-Ornithine <=> L-Citrulline. Carbamoyl phosphate + L-Ornithine <=> Orthophosphate + L-Citrulline (R01398, EC 2.1.3.3). Catalysed by ornithine carbamoyltransferase: argF (FCF25_06950).
(2) L-Citrulline + L-Aspartate <=> N-(L-Arginino)succinate. ATP + L-Citrulline + L-Aspartate <=> AMP + Diphosphate + N-(L-Arginino)succinate (R01954, EC 6.3.4.5). Catalysed by argininosuccinate synthase: FCF25_06910.
(3) N-(L-Arginino)succinate <=> L-Arginine + Fumarate. N-(L-Arginino)succinate <=> Fumarate + L-Arginine (R01086, EC 4.3.2.1). Catalysed by argininosuccinate lyase: argH (FCF25_06915).

Cysteine biosynthesis, serine => cysteine (module M00021, complete in this genome)
(1) L-Serine <=> O-Acetyl-L-serine. L-Serine + Acetyl-CoA <=> O-Acetyl-L-serine + CoA (R00586, EC 2.3.1.30). Catalysed by serine O-acetyltransferase: cysE (FCF25_04160).
(2) O-Acetyl-L-serine + Hydrogen sulfide <=> L-Cysteine. O-Acetyl-L-serine + Hydrogen sulfide <=> L-Cysteine + Acetate (R00897, EC 2.5.1.47). Catalysed by cysteine synthase: FCF25_15210.

beta-Oxidation (module M00087, partly present)
(1) Palmitoyl-CoA <=> trans-Hexadec-2-enoyl-CoA. Palmitoyl-CoA + FAD <=> trans-Hexadec-2-enoyl-CoA + FADH2 (R01279, EC 1.3.8.7). Catalysed by acyl-CoA dehydrogenase: FCF25_08265.
(2) trans-Hexadec-2-enoyl-CoA <=> (S)-3-Hydroxyhexadecanoyl-CoA. Reaction R04738. No gene is listed for this step.
(3) (S)-3-Hydroxyhexadecanoyl-CoA <=> 3-Oxopalmitoyl-CoA. Reaction R04737. No gene is listed for this step.
(4) 3-Oxopalmitoyl-CoA <=> Tetradecanoyl-CoA + Acetyl-CoA. Tetradecanoyl-CoA + Acetyl-CoA <=> CoA + 3-Oxopalmitoyl-CoA (R03991, EC 2.3.1.16). Catalysed by acetyl-CoA acyltransferase: FCF25_00830.
(5) Tetradecanoyl-CoA <=> trans-Tetradec-2-enoyl-CoA. Tetradecanoyl-CoA + FAD <=> trans-Tetradec-2-enoyl-CoA + FADH2 (R03990, EC 1.3.8.7). Catalysed by acyl-CoA dehydrogenase: FCF25_08265.
(6) trans-Tetradec-2-enoyl-CoA <=> (S)-3-Hydroxytetradecanoyl-CoA. Reaction R04740. No gene is listed for this step.
(7) (S)-3-Hydroxytetradecanoyl-CoA <=> 3-Oxotetradecanoyl-CoA. Reaction R04739. No gene is listed for this step.
(8) 3-Oxotetradecanoyl-CoA <=> Lauroyl-CoA + Acetyl-CoA. Lauroyl-CoA + Acetyl-CoA <=> CoA + 3-Oxotetradecanoyl-CoA (R03858, EC 2.3.1.16). Catalysed by acetyl-CoA acyltransferase: FCF25_00830.
(9) Lauroyl-CoA <=> 2-trans-Dodecenoyl-CoA. Lauroyl-CoA + FAD <=> 2-trans-Dodecenoyl-CoA + FADH2 (R03857, EC 1.3.8.7). Catalysed by acyl-CoA dehydrogenase: FCF25_08265.
(10) 2-trans-Dodecenoyl-CoA <=> (S)-3-Hydroxydodecanoyl-CoA. Reaction R04170. No gene is listed for this step.
(11) (S)-3-Hydroxydodecanoyl-CoA <=> 3-Oxododecanoyl-CoA. Reaction R04741. No gene is listed for this step.
(12) 3-Oxododecanoyl-CoA <=> Decanoyl-CoA + Acetyl-CoA. Decanoyl-CoA + Acetyl-CoA <=> CoA + 3-Oxododecanoyl-CoA (R04742, EC 2.3.1.16). Catalysed by acetyl-CoA acyltransferase: FCF25_00830.
(13) Decanoyl-CoA <=> trans-Dec-2-enoyl-CoA. Decanoyl-CoA + FAD <=> trans-Dec-2-enoyl-CoA + FADH2 (R04754, EC 1.3.8.7). Catalysed by acyl-CoA dehydrogenase: FCF25_08265.
(14) trans-Dec-2-enoyl-CoA <=> (S)-Hydroxydecanoyl-CoA. Reaction R04744. No gene is listed for this step.
(15) (S)-Hydroxydecanoyl-CoA <=> 3-Oxodecanoyl-CoA. Reaction R04743. No gene is listed for this step.
(16) 3-Oxodecanoyl-CoA <=> Octanoyl-CoA + Acetyl-CoA. Octanoyl-CoA + Acetyl-CoA <=> CoA + 3-Oxodecanoyl-CoA (R03778, EC 2.3.1.16). Catalysed by acetyl-CoA acyltransferase: FCF25_00830.
(17) Octanoyl-CoA <=> trans-Oct-2-enoyl-CoA. Octanoyl-CoA + FAD <=> trans-Oct-2-enoyl-CoA + FADH2 (R03777, EC 1.3.8.7). Catalysed by acyl-CoA dehydrogenase: FCF25_08265.
(18) trans-Oct-2-enoyl-CoA <=> (S)-3-Hydroxyoctanoyl-CoA. Reaction R04746. No gene is listed for this step.
(19) (S)-3-Hydroxyoctanoyl-CoA <=> 3-Oxooctanoyl-CoA. Reaction R04745. No gene is listed for this step.
(20) 3-Oxooctanoyl-CoA <=> Hexanoyl-CoA + Acetyl-CoA. Hexanoyl-CoA + Acetyl-CoA <=> CoA + 3-Oxooctanoyl-CoA (R04747, EC 2.3.1.16). Catalysed by acetyl-CoA acyltransferase: FCF25_00830.
(21) Hexanoyl-CoA <=> trans-Hex-2-enoyl-CoA. Hexanoyl-CoA + FAD <=> trans-Hex-2-enoyl-CoA + FADH2 (R04751, EC 1.3.8.7). Catalysed by acyl-CoA dehydrogenase: FCF25_08265.
(22) trans-Hex-2-enoyl-CoA <=> (S)-Hydroxyhexanoyl-CoA. Reaction R04749. No gene is listed for this step.
(23) (S)-Hydroxyhexanoyl-CoA <=> 3-Oxohexanoyl-CoA. Reaction R04748. No gene is listed for this step.
(24) 3-Oxohexanoyl-CoA <=> Butanoyl-CoA + Acetyl-CoA. Acetyl-CoA + Butanoyl-CoA <=> CoA + 3-Oxohexanoyl-CoA (R01177, EC 2.3.1.16, 2.3.1.9). Catalysed by acetyl-CoA C-acetyltransferase: FCF25_08295, FCF25_11160, FCF25_12435; acetyl-CoA acyltransferase: FCF25_00830.
(25) Butanoyl-CoA <=> Crotonoyl-CoA. Butanoyl-CoA + FAD <=> FADH2 + Crotonoyl-CoA (R01175, EC 1.3.8.7). Catalysed by acyl-CoA dehydrogenase: FCF25_08265.
(26) Crotonoyl-CoA <=> (S)-3-Hydroxybutanoyl-CoA. (S)-3-Hydroxybutanoyl-CoA <=> Crotonoyl-CoA + H2O (R03026, EC 4.2.1.150, 4.2.1.17). Catalysed by short-chain-enoyl-CoA hydratase: FCF25_13385, FCF25_15380; enoyl-CoA hydratase / 3-hydroxyacyl-CoA dehydrogenase: FCF25_04785.
(27) (S)-3-Hydroxybutanoyl-CoA <=> Acetoacetyl-CoA. (S)-3-Hydroxybutanoyl-CoA + NAD+ <=> Acetoacetyl-CoA + NADH + H+ (R01975, EC 1.1.1.35). Catalysed by enoyl-CoA hydratase / 3-hydroxyacyl-CoA dehydrogenase: FCF25_04785.
(28) Acetoacetyl-CoA <=> Acetyl-CoA. Reaction R00238 (FCF25_08295, FCF25_11160, FCF25_12435, FCF25_00830), as in step 1 of module M00849.

Dicarboxylate-hydroxybutyrate cycle (module M00374, partly present)
(1) Acetyl-CoA <=> Pyruvate. Reaction R01196 (FCF25_13145, FCF25_13140, FCF25_11445, FCF25_11440), as in the alternative to steps 1-3 of module M00307.
(2) Pyruvate <=> Phosphoenolpyruvate. ATP + Pyruvate + H2O <=> AMP + Phosphoenolpyruvate + Orthophosphate (R00199, EC 2.7.9.2). Catalysed by pyruvate, water dikinase: ppsA (FCF25_10545).
(3) Phosphoenolpyruvate <=> Oxaloacetate. Orthophosphate + Oxaloacetate <=> H2O + Phosphoenolpyruvate + CO2 (R00345, EC 4.1.1.31). Catalysed by phosphoenolpyruvate carboxylase: FCF25_02935.
(4) Oxaloacetate <=> (S)-Malate. Reaction R00342 (FCF25_06645), as in step 7 of module M00011.
(5) (S)-Malate <=> Fumarate. Reaction R01082 (FCF25_05750), as in step 6 of module M00011.
(6) Fumarate <=> Succinate. Reaction R02164 (FCF25_01295, FCF25_04820, FCF25_04815, sdhC, FCF25_04810), as in step 5 of module M00011.
(7) Succinate <=> Succinyl-CoA. Reaction R00405 (sucD, sucC), as in step 4 of module M00011.
(8) Succinyl-CoA <=> Succinate semialdehyde. Reaction R09280. No gene is listed for this step.
(9) Succinate semialdehyde <=> 4-Hydroxybutanoic acid. Reaction R09281. No gene is listed for this step.
(10) 4-Hydroxybutanoic acid <=> 4-Hydroxybutyryl-CoA. Reaction R09279. No gene is listed for this step.
(11) 4-Hydroxybutyryl-CoA <=> Crotonoyl-CoA. Reaction R10782. No gene is listed for this step.
(12) Crotonoyl-CoA <=> (S)-3-Hydroxybutanoyl-CoA. Reaction R03026 (FCF25_13385, FCF25_15380, FCF25_04785), as in step 26 of module M00087.
(13) (S)-3-Hydroxybutanoyl-CoA <=> Acetoacetyl-CoA. Reaction R01975 (FCF25_04785), as in step 27 of module M00087.
(14) Acetoacetyl-CoA <=> Acetyl-CoA. Reaction R00238 (FCF25_08295, FCF25_11160, FCF25_12435, FCF25_00830), as in step 1 of module M00849.

Glycolysis (Embden-Meyerhof pathway), glucose => pyruvate (module M00001, partly present)
(1) alpha-D-Glucose <=> alpha-D-Glucose 6-phosphate. ATP + alpha-D-Glucose <=> ADP + alpha-D-Glucose 6-phosphate (R01786, EC 2.7.1.2). Catalysed by glucokinase: FCF25_03775, FCF25_08700.
(2) alpha-D-Glucose 6-phosphate <=> D-Fructose 6-phosphate (R13199, EC 5.3.1.9). Catalysed by glucose-6-phosphate isomerase: FCF25_01225.
(3) D-Fructose 6-phosphate <=> D-Fructose 1,6-bisphosphate. Reaction R00756 or R05805. No gene is listed for this step.
(4) D-Fructose 1,6-bisphosphate <=> Glycerone phosphate + D-Glyceraldehyde 3-phosphate (R01068, EC 4.1.2.13). Catalysed by fructose-bisphosphate aldolase, class I: FCF25_13655; fructose-bisphosphate aldolase / 2-amino-3,7-dideoxy-D-threo-hept-6-ulosonate synthase: FCF25_10565.
(5) Glycerone phosphate <=> D-Glyceraldehyde 3-phosphate. Reaction R01015 (tpiA), as in step 1 of module M00002.
(6) D-Glyceraldehyde 3-phosphate <=> 3-Phospho-D-glyceroyl phosphate. Reaction R01061 (gap, FCF25_09235), as in step 2 of module M00002. Alternatively: Reaction R01063 (FCF25_09235), as in step 2 of module M00002.
(7) 3-Phospho-D-glyceroyl phosphate <=> 3-Phospho-D-glycerate. Reaction R01512 (FCF25_09250), as in step 3 of module M00002.
(8) 3-Phospho-D-glycerate <=> 2-Phospho-D-glycerate. Reaction R01518 (FCF25_04060), as in step 4 of module M00002.
(9) 2-Phospho-D-glycerate <=> Phosphoenolpyruvate. Reaction R00658 (FCF25_05025), as in step 5 of module M00002.
(10) Phosphoenolpyruvate <=> Pyruvate. Reaction R00200 (pyk), as in step 6 of module M00002.

Lysine biosynthesis, succinyl-DAP pathway, aspartate => lysine (module M00016, partly present)
(1) L-Aspartate <=> 4-Phospho-L-aspartate. Reaction R00480 (FCF25_06725), as in step 1 of module M00018.
(2) 4-Phospho-L-aspartate <=> L-Aspartate 4-semialdehyde. Reaction R02291 (asd), as in step 2 of module M00018.
(3) L-Aspartate 4-semialdehyde <=> (2S,4S)-4-Hydroxy-2,3,4,5-tetrahydrodipicolinate. L-Aspartate 4-semialdehyde + Pyruvate <=> (2S,4S)-4-Hydroxy-2,3,4,5-tetrahydrodipicolinate + H2O (R10147, EC 4.3.3.7). Catalysed by 4-hydroxy-tetrahydrodipicolinate synthase: FCF25_00930, FCF25_11675.
(4) (2S,4S)-4-Hydroxy-2,3,4,5-tetrahydrodipicolinate <=> 2,3,4,5-Tetrahydrodipicolinate. 2,3,4,5-Tetrahydrodipicolinate + NAD+ + H2O <=> (2S,4S)-4-Hydroxy-2,3,4,5-tetrahydrodipicolinate + NADH + H+ (R04198, EC 1.17.1.8). Catalysed by 4-hydroxy-tetrahydrodipicolinate reductase: dapB (FCF25_11680). Alternatively: 2,3,4,5-Tetrahydrodipicolinate + NADP+ + H2O <=> (2S,4S)-4-Hydroxy-2,3,4,5-tetrahydrodipicolinate + NADPH + H+ (R04199, EC 1.17.1.8). Catalysed by 4-hydroxy-tetrahydrodipicolinate reductase: dapB.
(5) 2,3,4,5-Tetrahydrodipicolinate <=> N-Succinyl-2-L-amino-6-oxoheptanedioate. Succinyl-CoA + 2,3,4,5-Tetrahydrodipicolinate + H2O <=> CoA + N-Succinyl-2-L-amino-6-oxoheptanedioate (R04365, EC 2.3.1.117). Catalysed by 2,3,4,5-tetrahydropyridine-2,6-dicarboxylate N-succinyltransferase: FCF25_11685.
(6) N-Succinyl-2-L-amino-6-oxoheptanedioate <=> N-Succinyl-LL-2,6-diaminoheptanedioate. Reaction R04475. No gene is listed for this step.
(7) N-Succinyl-LL-2,6-diaminoheptanedioate <=> LL-2,6-Diaminoheptanedioate. N-Succinyl-LL-2,6-diaminoheptanedioate + H2O <=> Succinate + LL-2,6-Diaminoheptanedioate (R02734, EC 3.5.1.18). Catalysed by succinyl-diaminopimelate desuccinylase: FCF25_04345, FCF25_11700.
(8) LL-2,6-Diaminoheptanedioate <=> meso-2,6-Diaminoheptanedioate (R02735, EC 5.1.1.7). Catalysed by diaminopimelate epimerase: dapF (FCF25_11695).
(9) meso-2,6-Diaminoheptanedioate <=> L-Lysine. meso-2,6-Diaminoheptanedioate <=> L-Lysine + CO2 (R00451, EC 4.1.1.20). Catalysed by diaminopimelate decarboxylase: lysA (FCF25_11690).

Methionine biosynthesis, aspartate => homoserine => methionine (module M00017, partly present)
(1) L-Aspartate <=> 4-Phospho-L-aspartate. Reaction R00480 (FCF25_06725), as in step 1 of module M00018.
(2) 4-Phospho-L-aspartate <=> L-Aspartate 4-semialdehyde. Reaction R02291 (asd), as in step 2 of module M00018.
(3) L-Aspartate 4-semialdehyde <=> L-Homoserine. Reaction R01773 (FCF25_09110), as in step 3 of module M00018. Alternatively: Reaction R01775 (FCF25_09110), as in step 3 of module M00018.
(4) L-Homoserine <=> O-Succinyl-L-homoserine. Succinyl-CoA + L-Homoserine <=> CoA + O-Succinyl-L-homoserine (R01777, EC 2.3.1.46). Catalysed by homoserine O-acetyltransferase/O-succinyltransferase: metX (FCF25_06590).
(5) O-Succinyl-L-homoserine <=> L-Cystathionine. Reaction R03260. No gene is listed for this step.
(6) From the product of step 3: L-Homoserine <=> O-Phospho-L-homoserine. Reaction R01771 (FCF25_03545), as in step 4 of module M00018.
(7) O-Phospho-L-homoserine <=> L-Cystathionine. Reaction R13363. No gene is listed for this step.
(8) L-Cystathionine <=> L-Homocysteine. Reaction R01286. No gene is listed for this step.
(9) L-Homocysteine <=> L-Methionine. 5-Methyltetrahydropteroyltri-L-glutamate + L-Homocysteine <=> Tetrahydropteroyltri-L-glutamate + L-Methionine (R04405, EC 2.1.1.14). Catalysed by 5-methyltetrahydropteroyltriglutamate--homocysteine methyltransferase: FCF25_05200, FCF25_05205.

Heme biosynthesis, plants and bacteria, glutamate => heme (module M00121, partly present)
(1) L-Glutamate <=> L-Glutamyl-tRNA(Glu). tRNA(Glu) + L-Glutamate + ATP <=> L-Glutamyl-tRNA(Glu) + Diphosphate + AMP (R05578, EC 6.1.1.17). Catalysed by glutamyl-tRNA synthetase: FCF25_05260.
(2) L-Glutamyl-tRNA(Glu) <=> (S)-4-Amino-5-oxopentanoate. L-Glutamyl-tRNA(Glu) + NADPH + H+ <=> (S)-4-Amino-5-oxopentanoate + tRNA(Glu) + NADP+ (R04109, EC 1.2.1.70). Catalysed by glutamyl-tRNA reductase: FCF25_03645.
(3) (S)-4-Amino-5-oxopentanoate <=> 5-Aminolevulinate. 5-Aminolevulinate <=> (S)-4-Amino-5-oxopentanoate (R02272, EC 5.4.3.8). Catalysed by glutamate-1-semialdehyde 2,1-aminomutase: FCF25_07070.
(4) 5-Aminolevulinate <=> Porphobilinogen. 2 5-Aminolevulinate <=> Porphobilinogen + 2 H2O (R00036, EC 4.2.1.24). Catalysed by porphobilinogen synthase: hemB (FCF25_07090).
(5) Porphobilinogen <=> Hydroxymethylbilane. 4 Porphobilinogen + H2O <=> Hydroxymethylbilane + 4 Ammonia (R00084, EC 2.5.1.61). Catalysed by hydroxymethylbilane synthase: hemC (FCF25_07055).
(6) Hydroxymethylbilane <=> Uroporphyrinogen III. Hydroxymethylbilane <=> Uroporphyrinogen III + H2O (R03165, EC 4.2.1.75). Catalysed by uroporphyrinogen-III synthase: FCF25_07045.
(7) Uroporphyrinogen III <=> Coproporphyrinogen III. Reaction R03197. No gene is listed for this step.
(8) Coproporphyrinogen III <=> Protoporphyrinogen IX. Reaction R03220 or R06895. No gene is listed for this step.
(9) Protoporphyrinogen IX <=> Protoporphyrin. Protoporphyrinogen IX + 3 Quinone <=> Protoporphyrin + 3 Hydroquinone (R09489, EC 1.3.5.3). Catalysed by menaquinone-dependent protoporphyrinogen oxidase: FCF25_04235.
(10) Protoporphyrin <=> Heme. Reaction R00310. No gene is listed for this step.

Siroheme biosynthesis, glutamyl-tRNA => siroheme (module M00846, partly present)
(1) L-Glutamyl-tRNA(Glu) <=> (S)-4-Amino-5-oxopentanoate. Reaction R04109 (FCF25_03645), as in step 2 of module M00121.
(2) (S)-4-Amino-5-oxopentanoate <=> 5-Aminolevulinate. Reaction R02272 (FCF25_07070), as in step 3 of module M00121.
(3) 5-Aminolevulinate <=> Porphobilinogen. Reaction R00036 (hemB), as in step 4 of module M00121.
(4) Porphobilinogen <=> Hydroxymethylbilane. Reaction R00084 (hemC), as in step 5 of module M00121.
(5) Hydroxymethylbilane <=> Uroporphyrinogen III. Reaction R03165 (FCF25_07045), as in step 6 of module M00121.
(6) Uroporphyrinogen III <=> Precorrin 2. 2 S-Adenosyl-L-methionine + Uroporphyrinogen III <=> 2 S-Adenosyl-L-homocysteine + Precorrin 2 (R03194, EC 2.1.1.107). Catalysed by uroporphyrin-III C-methyltransferase: cobA (FCF25_07050).
(7) Precorrin 2 <=> Sirohydrochlorin. Precorrin 2 + NAD+ <=> Sirohydrochlorin + NADH + H+ (R03947, EC 1.3.1.76). Catalysed by precorrin-2 dehydrogenase: FCF25_03640.
(8) Sirohydrochlorin <=> Siroheme. Reaction R02864. No gene is listed for this step.

Formaldehyde assimilation, serine pathway (module M00346, partly present)
(1) Glycine <=> L-Serine. 5,10-Methylenetetrahydrofolate + Glycine + H2O <=> Tetrahydrofolate + L-Serine (R00945, EC 2.1.2.1). Catalysed by glycine hydroxymethyltransferase: FCF25_05510.
(2) L-Serine <=> Hydroxypyruvate. L-Serine + Glyoxylate <=> Hydroxypyruvate + Glycine (R00588, EC 2.6.1.45). Catalysed by alanine-glyoxylate transaminase / serine-glyoxylate transaminase / serine-pyruvate transaminase: FCF25_00010.
(3) Hydroxypyruvate <=> D-Glycerate. Reaction R01388. No gene is listed for this step.
(4) D-Glycerate <=> 2-Phospho-D-glycerate. D-Glycerate + ATP <=> 2-Phospho-D-glycerate + ADP (R08572, EC 2.7.1.165). Catalysed by glycerate 2-kinase: FCF25_14685.
(5) 2-Phospho-D-glycerate <=> Phosphoenolpyruvate. Reaction R00658 (FCF25_05025), as in step 5 of module M00002.
(6) Phosphoenolpyruvate <=> Oxaloacetate. Reaction R00345 (FCF25_02935), as in step 3 of module M00374.
(7) Oxaloacetate <=> (S)-Malate. Reaction R00342 (FCF25_06645), as in step 7 of module M00011.
(8) (S)-Malate <=> L-Malyl-CoA. Reaction R01256. No gene is listed for this step.
(9) L-Malyl-CoA <=> Glyoxylate. Reaction R00473. No gene is listed for this step.
(10) Glyoxylate <=> Glycine. Reaction R00588 (FCF25_00010), as in step 2 of module M00346.

Menaquinone biosynthesis, chorismate (+ polyprenyl-PP) => menaquinol (module M00116, partly present)
(1) Chorismate <=> Isochorismate (R01717, EC 5.4.4.2). Catalysed by menaquinone-specific isochorismate synthase: FCF25_13545.
(2) Isochorismate <=> 2-Succinyl-5-enolpyruvyl-6-hydroxy-3-cyclohexene-1-carboxylate. Isochorismate + 2-Oxoglutarate <=> 2-Succinyl-5-enolpyruvyl-6-hydroxy-3-cyclohexene-1-carboxylate + CO2 (R08165, EC 2.2.1.9). Catalysed by 2-succinyl-5-enolpyruvyl-6-hydroxy-3-cyclohexene-1-carboxylate synthase: menD (FCF25_13555).
(3) 2-Succinyl-5-enolpyruvyl-6-hydroxy-3-cyclohexene-1-carboxylate <=> (1R,6R)-6-Hydroxy-2-succinylcyclohexa-2,4-diene-1-carboxylate. Reaction R08166. No gene is listed for this step.
(4) (1R,6R)-6-Hydroxy-2-succinylcyclohexa-2,4-diene-1-carboxylate <=> 2-Succinylbenzoate. 2-Succinylbenzoate + H2O <=> (1R,6R)-6-Hydroxy-2-succinylcyclohexa-2,4-diene-1-carboxylate (R04031, EC 4.2.1.113). Catalysed by o-succinylbenzoate synthase: FCF25_13575.
(5) 2-Succinylbenzoate <=> 2-Succinylbenzoyl-CoA. ATP + 2-Succinylbenzoate + CoA <=> AMP + Diphosphate + 2-Succinylbenzoyl-CoA (R04030, EC 6.2.1.26). Catalysed by o-succinylbenzoate---CoA ligase: menE (FCF25_14315).
(6) 2-Succinylbenzoyl-CoA <=> 1,4-Dihydroxy-2-naphthoyl-CoA. 2-Succinylbenzoyl-CoA <=> 1,4-Dihydroxy-2-naphthoyl-CoA + H2O (R07263, EC 4.1.3.36). Catalysed by naphthoate synthase: FCF25_13565.
(7) 1,4-Dihydroxy-2-naphthoyl-CoA <=> 1,4-Dihydroxy-2-naphthoate. Reaction R07262. No gene is listed for this step.
(8) 1,4-Dihydroxy-2-naphthoate + all-trans-Polyprenyl diphosphate <=> Demethylmenaquinol. all-trans-Polyprenyl diphosphate + 1,4-Dihydroxy-2-naphthoate <=> Demethylmenaquinol + Diphosphate + CO2 (R10757, EC 2.5.1.74). Catalysed by 1,4-dihydroxy-2-naphthoate polyprenyltransferase: FCF25_13570.
(9) Demethylmenaquinol <=> Menaquinol. Reaction R09736. No gene is listed for this step.

Cobalamin biosynthesis, cobyrinate a,c-diamide => cobalamin (module M00122, partly present)
(1) Cob(II)yrinate a,c diamide <=> Adenosyl cobyrinate a,c diamide. 2 ATP + 2 Cob(II)yrinate a,c diamide + [Reduced NADPH---hemoprotein reductase] <=> 2 Triphosphate + 2 Adenosyl cobyrinate a,c diamide + [Oxidized NADPH---hemoprotein reductase] (R12184, EC 2.5.1.17). Catalysed by cob(I)alamin adenosyltransferase: FCF25_04405; cob(I)alamin adenosyltransferase: FCF25_09810.
(2) Adenosyl cobyrinate a,c diamide <=> Adenosyl cobyrinate hexaamide. Adenosyl cobyrinate a,c diamide + 4 L-Glutamine + 4 ATP + 4 H2O <=> Adenosyl cobyrinate hexaamide + 4 L-Glutamate + 4 Orthophosphate + 4 ADP (R05225, EC 6.3.5.10). Catalysed by adenosylcobyric acid synthase: FCF25_09820.
(3) Adenosyl cobyrinate hexaamide <=> Adenosyl cobinamide. ATP + Adenosyl cobyrinate hexaamide + (R)-1-Aminopropan-2-ol <=> ADP + Orthophosphate + Adenosyl cobinamide (R07302, EC 6.3.1.10). Catalysed by adenosylcobinamide-phosphate synthase: cobD (FCF25_09755).
(4) Adenosyl cobinamide <=> Adenosyl cobinamide phosphate. Reaction R05221 or R06558. No gene is listed for this step.
